One subsystem of Path2Models BMID000000140909, a genome-scale metabolic model of Pseudomonas aeruginosa (strain ATCC 15692 / PAO1 / 1C / PRS 101 / LMG 12228): 39 reactions and 77 genes.
The model assigns no subsystems; reactions are grouped by the KEGG pathway of their KEGG reaction, so a group may be only a fragment of its pathway. Arrows are two-way because the pipeline did not curate directions.

1. L-2,4-diaminobutyrate:2-oxoglutarate 4-aminotransferase, EC 2.6.1.-, 2.6.1.76
   2-oxoglutarate + L-2,4-diazaniumylbutyrate <-> L-aspartate 4-semialdehyde + L-glutamate  (intracellular)
   Genes: pvdH [PA2413]

2. L-Aspartate-4-semialdehyde:NADP+ oxidoreductase (phosphorylating), EC 1.2.1.11
   H(+) + 4-phosphonato-L-aspartic acid(2-) + NADPH <-> L-aspartate 4-semialdehyde + NADP(+) + phosphate  (intracellular)
   Genes: asd [PA3117] or MetaCyc_GCXG_3345_MONOMER or MetaCyc_GCXG_3346_MONOMER

3. L-Homoserine:NAD+ oxidoreductase, EC 1.1.1.3
   H(+) + NADH(2-) + L-aspartate 4-semialdehyde <-> L-homoserine zwitterion + NAD(+)  (intracellular)
   Genes: hom [PA3736]

4. ATP:L-homoserine O-phosphotransferase, EC 2.7.1.39
   H(+) + O-phosphonato-L-homoserine(2-) + ADP <-> ATP + L-homoserine zwitterion  (intracellular)
   Genes: thrH [PA1757] or thrB [PA5495] or MetaCyc_GCXG_5786_MONOMER

5. L-homoserine:NADP+ oxidoreductase, EC 1.1.1.3
   H(+) + L-aspartate 4-semialdehyde + NADPH <-> L-homoserine zwitterion + NADP(+)  (intracellular)
   Genes: hom [PA3736] or MetaCyc_GCXG_3977_MONOMER

6. p-Cumic alcohol:NADP+ oxidoreductase, EC 1.2.1.8
   H2O + betaine aldehyde + NADP(+) <-> 2 H(+) + betaine + NADPH  (intracellular)
   Genes: PA3504 or betB [PA5373]

7. p-cumic alcohol:NAD+ oxidoreductase, EC 1.2.1.3, 1.2.1.8
   H2O + betaine aldehyde + NAD(+) <-> 2 H(+) + NADH(2-) + betaine  (intracellular)
   Genes: PA3504 or betB [PA5373] or MetaCyc_GCXG_5663_MONOMER

8. Trimethylaminoacetate:L-homosysteine S-methyltransferase, EC 2.1.1.5
   homocysteine zwitterion + betaine <-> N,N-dimethylglycine zwitterion + L-methionine zwitterion  (intracellular)
   Genes: metH [PA1843] or metE [PA1927] or MetaCyc_GCXG_3308_MONOMER

9. 3-Phospho-D-glycerate:NAD+ 2-oxidoreductase, EC 1.1.1.95
   H(+) + NADH(2-) + 3-phospho-hydroxypyruvate <-> 3-phospho-D-glycerate + NAD(+)  (intracellular)
   Genes: serA [PA0316] or MetaCyc_GCXG_497_MONOMER

10. 2-Phospho-D-glycerate 2,3-phosphomutase, EC 5.4.2.1, 5.4.2.4
   3-phospho-D-glycerate <-> 2-phospho-D-glycerate  (intracellular)
   Genes: pgm [PA5131]

11. ATP:(R)-glycerate 3-phosphotransferase, EC 2.7.1.31
   H(+) + 3-phospho-D-glycerate + ADP <-> D-glycerate + ATP  (intracellular)
   Genes: PA1052

12. D-Glycerate:NAD+ 2-oxidoreductase, EC 1.1.1.26, 1.1.1.29, 1.1.1.79, 1.1.1.81
   H(+) + NADH(2-) + 3-hydroxypyruvate <-> D-glycerate + NAD(+)  (intracellular)
   Genes: hprA [PA4626] or PA1499

13. D-Glycerate:NADP+ 2-oxidoreductase, EC 1.1.1.79, 1.1.1.81, 1.1.1.92
   H(+) + 3-hydroxypyruvate + NADPH <-> D-glycerate + NADP(+)  (intracellular)
   Genes: PA1499 or hprA [PA4626]

14. R08558, EC 1.1.1.-, 1.1.1.1
   H(+) + betaine aldehyde + NADPH <-> NADP(+) + choline  (intracellular)
   Genes: PA3710 or betA [PA5372]

15. choline:acceptor 1-oxidoreductase, EC 1.1.99.1
   choline + an oxidized electron acceptor <-> AH2 + betaine aldehyde  (intracellular)
   Genes: PA3710 or betA [PA5372]

16. R08557, EC 1.1.1.-, 1.1.1.1, 1.1.99.1
   H(+) + NADH(2-) + betaine aldehyde <-> NAD(+) + choline  (intracellular)
   Genes: PA3710 or betA [PA5372]

17. dihydrolipoylprotein:NAD+ oxidoreductase, EC 1.8.1.4
   H(+) + NADH(2-) + lipoylprotein <-> dihydrolipoylprotein + NAD(+)  (intracellular)
   Genes: lpdG [PA1587] or lpdV [PA2250] or lpd3 [PA4829]

18. S-aminomethyldihydrolipoylprotein:(6S)-tetrahydrofolate aminomethyltransferase (ammonia-forming), EC 2.1.2.10
   NH4(+) + dihydrolipoylprotein + (6R)-5,10-methylenetetrahydrofolate <-> (6S)-5,6,7,8-tetrahydrofolate + S(8)-aminomethyldihydrolipoylprotein  (intracellular)
   Genes: gcvT2 [PA2442] or gcvT1 [PA5215] or glyA2 [PA2444] or glyA3 [PA4602] or glyA1 [PA5415]

19. glycine:lipoylprotein oxidoreductase (decarboxylating and acceptor-aminomethylating), EC 1.4.4.2
   CO(2) + S(8)-aminomethyldihydrolipoylprotein <-> glycine + lipoylprotein  (intracellular)
   Genes: gcvP2 [PA2445] or gcvP1 [PA5213]

20. L-Allothreonine acetaldehyde-lyase, EC 4.1.2.48, 4.1.2.49, 4.1.2.5
   glycine + acetaldehyde <-> L-allothreonine zwitterion  (intracellular)
   Genes: PA0902 or ltaA [PA5413] or MetaCyc_GCXG_5703_MONOMER

21. sarcosine:oxygen oxidoreductase (demethylating), EC 1.5.3.1
   H2O + sarcosine + dioxygen <-> hydrogen peroxide + glycine + formaldehyde  (intracellular)
   Genes: soxB [PA5416] or soxD [PA5417] or soxA [PA5418] or soxG [PA5419] or MetaCyc_GCXG_5706_MONOMER or MetaCyc_GCXG_5707_MONOMER or MetaCyc_GCXG_5708_MONOMER or MetaCyc_GCXG_5709_MONOMER

22. sarcosine:electron-transfer flavoprotein oxidoreductase (demethylating), EC 1.5.8.3
   H2O + Electron-transferring flavoprotein + sarcosine <-> a reduced electron-transfer flavoprotein + glycine + formaldehyde  (intracellular)
   Genes: soxB [PA5416] or soxD [PA5417] or soxA [PA5418] or soxG [PA5419]

23. 5,10-Methylenetetrahydrofolate:glycine hydroxymethyltransferase, EC 2.1.2.1
   (6R)-5,10-methylenetetrahydrofolate + H2O + glycine <-> L-serine + (6S)-5,6,7,8-tetrahydrofolate  (intracellular)
   Genes: glyA2 [PA2444] or glyA3 [PA4602] or glyA1 [PA5415] or gcvT2 [PA2442] or gcvT1 [PA5215] or MetaCyc_GCXG_2656_MONOMER or MetaCyc_GCXG_4863_MONOMER or MetaCyc_GCXG_5705_MONOMER

24. L-serine hydro-lyase (adding homocysteine; L-cystathionine-forming), EC 4.2.1.22
   H2O + L-cystathionine dizwitterion <-> homocysteine zwitterion + L-serine  (intracellular)
   Genes: PA0399 or MetaCyc_GCXG_580_MONOMER

25. O-phospho-L-serine phosphohydrolase, EC 3.1.3.2, 3.1.3.26, 3.1.3.3, 3.1.3.8
   H2O + O-phospho-L-serine <-> L-serine + phosphate  (intracellular)
   Genes: thrH [PA1757] or PA4960 or MetaCyc_GCXG_1964_MONOMER or MetaCyc_GCXG_5240_MONOMER

26. L-serine ammonia-lyase, EC 4.2.1.13, 4.3.1.15, 4.3.1.17, 4.3.1.19
   NH4(+) + pyruvate <-> L-serine  (intracellular)
   Genes: sdaA [PA2443] or sdaB [PA5379] or ilvA1 [PA0331] or PA0851 or ilvA2 [PA1326] or PA2683 or MetaCyc_GCXG_2655_MONOMER or MetaCyc_GCXG_5669_MONOMER

27. CDP-diacylglycerol:L-serine 3-phosphatidyltransferase, EC 2.7.8.8
   H(+) + CMP + 3-sn-phosphatidyl-L-serine <-> a CDP-diacylglycerol + L-serine  (intracellular)
   Genes: pssA [PA4693] or MetaCyc_GCXG_4961_MONOMER

28. L-serine hydro-lyase [adding 1-C-(indol-3-yl)glycerol 3-phosphate; L-tryptophan and glyceraldehyde-3-phosphate-forming], EC 4.2.1.20
   H2O + D-glyceraldehyde 3-phosphate + L-tryptophan zwitterion <-> L-serine + (1S,2R)-1-C-(indol-3-yl)glycerol 3-phosphate(2-)  (intracellular)
   Genes: trpA [PA0035] or trpB [PA0036]

29. L-serine hydro-lyase (adding hydrogen sulfide, L-cysteine-forming), EC 4.2.1.22, 4.4.1.1
   H2O + L-cysteine zwitterion <-> H(+) + L-serine + hydrogen sulfide  (intracellular)
   Genes: PA0399

30. L-Serine:glyoxylate aminotransferase, EC 2.6.1.45
   L-serine + glyoxylate <-> glycine + 3-hydroxypyruvate  (intracellular)
   Genes: glyA2 [PA2444] or glyA3 [PA4602] or glyA1 [PA5415]

31. L-threonine acetaldehyde-lyase (glycine-forming), EC 4.1.2.48, 4.1.2.5
   glycine + acetaldehyde <-> L-threonine zwitterion  (intracellular)
   Genes: PA0902 or ltaA [PA5413] or MetaCyc_GCXG_5703_MONOMER

32. L-threonine ammonia-lyase (2-oxobutanoate-forming), EC 4.3.1.19
   NH4(+) + 2-oxobutanoate <-> L-threonine zwitterion  (intracellular)
   Genes: ilvA1 [PA0331] or PA0851 or ilvA2 [PA1326] or PA2683 or MetaCyc_GCXG_512_MONOMER or MetaCyc_GCXG_1530_MONOMER or MetaCyc_GCXG_2655_MONOMER or MetaCyc_GCXG_5669_MONOMER

33. O-phospho-L-homoserine phosphate-lyase (adding water;L-threonine-forming), EC 4.2.3.1, 4.2.99.2
   O-phosphonato-L-homoserine(2-) + H2O <-> L-threonine zwitterion + phosphate  (intracellular)
   Genes: thrC [PA3735] or MetaCyc_GCXG_3976_MONOMER

34. serine racemase, EC 5.1.1.10, 5.1.1.18
   L-serine <-> D-serine zwitterion  (intracellular)

35. D-serine ammonia-lyase, EC 4.3.1.18
   NH4(+) + pyruvate <-> D-serine zwitterion  (intracellular)
   Genes: dsdA [PA3357] or MetaCyc_GCXG_3595_MONOMER

36. 3-Phosphoserine:2-oxoglutarate aminotransferase, EC 2.6.1.52
   2-oxoglutarate + O-phospho-L-serine <-> 3-phospho-hydroxypyruvate + L-glutamate  (intracellular)
   Genes: serC [PA3167] or MetaCyc_GCXG_3401_MONOMER

37. L-cystathionine cysteine-lyase (deaminating; 2-oxobutanoate-forming), EC 4.4.1.1
   H2O + L-cystathionine dizwitterion <-> NH4(+) + 2-oxobutanoate + L-cysteine zwitterion  (intracellular)
   Genes: PA0400 or MetaCyc_GCXG_581_MONOMER

38. aminoacetone:oxygen oxidoreductase(deaminating), EC 1.4.3.21, 1.4.3.4
   NH4(+) + hydrogen peroxide + methylglyoxal <-> ammonioacetone + H2O + dioxygen  (intracellular)
   Genes: PA0421

39. ATP:L-aspartate 4-phosphotransferase, EC 2.7.2.4
   ATP + L-aspartate(1-) <-> 4-phosphonato-L-aspartic acid(2-) + ADP  (intracellular)
   Genes: lysC [PA0904] or MetaCyc_GCXG_1099_MONOMER

Subsystem: Glycine, serine and threonine metabolism